model_bp1 (SystemsBioinformatics/pub-data): alpha-Linolenic acid metabolism
Organism: an organism or community that the file does not name
11 reactions and 29 genes.

1. R10783 (3-Hexenal+NADH+H+<=>3-Hexenol+NAD+)
   3-Hexenal + H+ + NADH <-> NAD+ + 3-Hexenol  (C 00001)
   Genes: BP2601 or BP2820

2. R07889 (3-Hydroxy-OPC8-CoA<=>trans-2-Enoyl-OPC8-CoA+H2O)
   3-Hydroxy-OPC8-CoA <-> H2O + trans-2-Enoyl-OPC8-CoA  (C 00001)
   Genes: BP0662 or BP1536 or BP0029 or BP0145 or BP0417 or BP1808 or BP1782 or BP0534 or BP3844 or BP1781 or BP3277 or BP3305 or BP0669 or BP3219 or BP3198 or BP2093 or BP0627 or BP3317 or BP2550 or BP0635 or BP3304 or BP2677 or BP0309

3. R07895 (OPC4-CoA+Acetyl-CoA<=>CoA+3-Oxo-OPC6-CoA)
   Acetyl-CoA + OPC4-CoA <-> CoA + 3-Oxo-OPC6-CoA  (C 00001)
   Genes: BP1995 or BP0668

4. R07894 (3-Hydroxy-OPC6-CoA+NAD+<=>3-Oxo-OPC6-CoA+NADH+H+)
   NAD+ + 3-Hydroxy-OPC6-CoA <-> H+ + NADH + 3-Oxo-OPC6-CoA  (C 00001)
   Genes: BP1917

5. R07893 (3-Hydroxy-OPC6-CoA<=>trans-2-Enoyl-OPC6-CoA+H2O)
   3-Hydroxy-OPC6-CoA <-> H2O + trans-2-Enoyl-OPC6-CoA  (C 00001)
   Genes: BP0669 or BP3219 or BP1536 or BP3198 or BP0662 or BP3305 or BP1781 or BP2677 or BP0309 or BP2550 or BP1782 or BP2093 or BP3317 or BP0417 or BP3277 or BP0029 or BP0145 or BP0534 or BP0627 or BP0635 or BP3844 or BP3304 or BP1808

6. R07899 ((+)-7-IsojasmonicacidCoA+Acetyl-CoA<=>CoA+3-Oxo-OPC4-CoA)
   Acetyl-CoA + (+)-7-Isojasmonic acid CoA <-> CoA + 3-Oxo-OPC4-CoA  (C 00001)
   Genes: BP1995 or BP0668

7. R07898 (3-Hydroxy-OPC4-CoA+NAD+<=>3-Oxo-OPC4-CoA+NADH+H+)
   NAD+ + 3-Hydroxy-OPC4-CoA <-> H+ + NADH + 3-Oxo-OPC4-CoA  (C 00001)
   Genes: BP1917

8. R07890 (3-Hydroxy-OPC8-CoA+NAD+<=>3-Oxo-OPC8-CoA+NADH+H+)
   NAD+ + 3-Hydroxy-OPC8-CoA <-> H+ + NADH + 3-Oxo-OPC8-CoA  (C 00001)
   Genes: BP1917

9. R07891 (OPC6-CoA+Acetyl-CoA<=>CoA+3-Oxo-OPC8-CoA)
   Acetyl-CoA + OPC6-CoA <-> CoA + 3-Oxo-OPC8-CoA  (C 00001)
   Genes: BP1995 or BP0668

10. R07897 (3-Hydroxy-OPC4-CoA<=>trans-2-Enoyl-OPC4-CoA+H2O)
   3-Hydroxy-OPC4-CoA <-> H2O + trans-2-Enoyl-OPC4-CoA  (C 00001)
   Genes: BP0669 or BP0662 or BP0627 or BP1782 or BP0029 or BP3219 or BP1536 or BP0417 or BP0635 or BP2550 or BP3198 or BP0309 or BP2677 or BP3317 or BP3844 or BP3277 or BP2093 or BP1808 or BP3305 or BP1781 or BP0534 or BP0145 or BP3304

11. R07860 (Phosphatidylcholine+H2O<=>2-Acyl-sn-glycero-3-phosphocholine+(9Z,12Z,15Z)-Octadecatrienoicacid)
   Phosphatidylcholine + H2O <-> 2-Acyl-sn-glycero-3-phosphocholine + (9Z,12Z,15Z)-Octadecatrienoic acid  (C 00001)
   Genes: BP0878

Genes: BP2601, BP2820, BP0662, BP1536, BP0029, BP0145, BP0417, BP1808, BP1782, BP0534, BP3844, BP1781, BP3277, BP3305, BP0669, BP3219, BP3198, BP2093, BP0627, BP3317, BP2550, BP0635, BP3304, BP2677, BP0309, BP1995, BP0668, BP1917, BP0878